Path2Models BMID000000142623: Fatty acid degradation
Organism: Staphylococcus aureus subsp. aureus T0131
12 reactions and 7 genes.
The model assigns no subsystems; reactions are grouped by the KEGG pathway of their KEGG reaction, so a group may be only a fragment of its pathway. Arrows are two-way because the pipeline did not curate directions.

- H(+) + NADH(2-) + acetoacetyl-CoA(4-) <=> (S)-3-hydroxybutanoyl-CoA(4-) + NAD(+) in the intracellular. (S)-3-Hydroxybutanoyl-CoA:NAD+ oxidoreductase (EC 1.1.1.157, 1.1.1.211, 1.1.1.35), encoded by SAT0131_00219. KEGG R01975.
- H(+) + NADH(2-) + 3-oxohexanoyl-CoA <=> (S)-3-hydroxyhexanoyl-CoA + NAD(+) in the intracellular. (S)-hydroxyhexanoyl-CoA:NAD+ oxidoreductase (EC 1.1.1.211, 1.1.1.35), encoded by SAT0131_00219. KEGG R04748.
- H(+) + NADH(2-) + 3-oxooctanoyl-CoA <=> (S)-3-hydroxyoctanoyl-CoA + NAD(+) in the intracellular. (S)-hydroxyoctanoyl-CoA:NAD+ oxidoreductase (EC 1.1.1.211, 1.1.1.35), encoded by SAT0131_00219. KEGG R04745.
- H(+) + NADH(2-) + 3-oxodecanoyl-CoA <=> (S)-3-hydroxydecanoyl-CoA + NAD(+) in the intracellular. (S)-hydroxydecanoyl-CoA:NAD+ oxidoreductase (EC 1.1.1.211, 1.1.1.35), encoded by SAT0131_00219. KEGG R04743.
- H(+) + NADH(2-) + 3-oxolauroyl-CoA <=> (S)-3-hydroxylauroyl-CoA + NAD(+) in the intracellular. (S)-3-hydroxydodecanoyl-CoA:NAD+ oxidoreductase (EC 1.1.1.211, 1.1.1.35), encoded by SAT0131_00219. KEGG R04741.
- H(+) + NADH(2-) + aldehyde <=> NAD(+) + a primary alcohol in the intracellular. primary_alcohol:NAD+ oxidoreductase (EC 1.1.1.1, 1.1.1.71), encoded by SAT0131_00138 or SAT0131_00672. KEGG R00623, R07326.
- H(+) + NADH(2-) + 3-oxotetradecanoyl-CoA <=> (S)-3-hydroxytetradecanoyl-CoA + NAD(+) in the intracellular. (S)-3-Hydroxytetradecanoyl-CoA:NAD+ oxidoreductase (EC 1.1.1.211, 1.1.1.35), encoded by SAT0131_00219. KEGG R04739.
- H(+) + NADH(2-) + 3-oxopalmitoyl-CoA(4-) <=> NAD(+) + (S)-3-hydroxypalmitoyl-CoA in the intracellular. (S)-3-Hydroxyhexadecanoyl-CoA:NAD+ oxidoreductase (EC 1.1.1.211, 1.1.1.35), encoded by SAT0131_00219. KEGG R04737.
- CoA + 3-oxohexanoyl-CoA <=> acetyl-CoA(4-) + butanoyl-CoA in the intracellular. butanoyl-CoA:acetyl-CoA C-butanoyltransferase (EC 2.3.1.155, 2.3.1.16, 2.3.1.9), encoded by SAT0131_00361 or SAT0131_00636. KEGG R01177.
- CoA + acetoacetyl-CoA(4-) <=> 2 acetyl-CoA(4-) in the intracellular. Acetyl-CoA:acetyl-CoA C-acetyltransferase (EC 2.3.1.16, 2.3.1.9), encoded by SAT0131_00361 or SAT0131_00636. KEGG R00238.
- H(+) + CO(2) + crotonoyl-CoA(4-) + FADH2 <=> 2 H(+) + glutaryl-CoA(5-) + FAD in the intracellular. Glutaryl-CoA:(acceptor) 2,3-oxidoreductase (decarboxylating) (EC 1.3.8.6, 1.3.99.7), encoded by SAT0131_00220. KEGG R02487.
- diphosphate(3-) + AMP + palmitoyl-CoA <=> palmitate + CoA + ATP in the intracellular. Palmitate:CoA ligase (AMP-forming) (EC 6.2.1.12, 6.2.1.3), encoded by SAT0131_00221. KEGG R01280.